# Exopolysaccharide biosynthesis - Pseudoalteromonas sp. Xi13
KEGG pathway pxsi00543
Organism: Pseudoalteromonas sp. Xi13 (Prokaryotes > Bacteria > other Gammaproteobacteria > Pseudoalteromonas)
The steps and any description are KEGG's general ones. This genome's genes are matched to them by orthology.
Only part of this genome's gene assignments is listed here.
Class: Metabolism > Glycan biosynthesis and metabolism

Genes
* cysE (EJ103_12895): serine O-acetyltransferase [K00640; EC 2.3.1.30]
* wecA (EJ103_02110): UDP-GlcNAc:undecaprenyl-phosphate/decaprenyl-phosphate GlcNAc-1-phosphate transferase [K02851; EC 2.7.8.33, 2.7.8.35]
